Arginine and proline metabolism in Staphylococcus aureus B40723
Subsystem of AGORA2 Staphylococcus aureus B40723, a genome-scale metabolic model of Staphylococcus aureus B40723, version 2.01. It holds 24 reactions and 25 genes.

1. 5-deoxyadenosine nuclosidase (5DOAN)
   5-Deoxyadenosine + H2O -> 5-deoxyribose + Adenine  (cytosol)

2. acetylornithine transaminase (ACOTA), EC 2.6.1.11
   N(2)-acetyl-L-ornithine + 2-Oxoglutarate <-> 2-acetamido-5-oxopentanoate + L-glutamate  (cytosol)
   Genes: 1157037.3.127_7.peg

3. ornithine transacetylase (ORNTAC), EC 2.3.1.35
   N(2)-acetyl-L-ornithine + L-glutamate <-> N-acetyl-L-glutamate(2-) + Ornithine  (cytosol)
   Genes: 1157037.3.1959_17.peg

4. acetylglutamate kinase (ACGK), EC 2.7.2.8
   N-acetyl-L-glutamate(2-) + ATP -> N-acetyl-L-gamma-glutamyl phosphate(3-) + ADP  (cytosol)
   Genes: 1157037.3.126_19_1.peg

5. ornithine transaminase (ORNTA), EC 2.6.1.13
   2-Oxoglutarate + Ornithine -> L-Glutamate 5-semialdehyde + L-glutamate  (cytosol)
   Genes: U1G_RS04710

6. Adenosylmethionine Decarboxylase (ADMDC), EC 4.1.1.50
   S-Adenosyl-L-methionine + H+ -> S-Adenosylmethioninamine + CO2  (cytosol)

7. allophanate hydrolase (ALPHNH), EC 3.5.1.54
   Allophanate + H2O + 3 H+ -> 2 CO2 + 2 Ammonium  (cytosol)
   Genes: (U1G_RS11860 or U1G_RS16135) and (U1G_RS16130 or U1G_RS11865)

8. amidase (AMID), EC 3.5.1.4
   4-Guanidinobutanamide + H2O -> 4-Guanidinobutanoate + Ammonium  (cytosol)
   Genes: U1G_RS06840

9. amidase (AMID2), EC 3.5.1.4
   H2O + 2-Phenylacetamide -> Ammonium + phenylacetate  (cytosol)
   Genes: U1G_RS06840

10. amidase (AMID4), EC 3.5.1.4
   Acetamide + H2O -> Acetate + Ammonium  (cytosol)
   Genes: U1G_RS06840

11. amidase (AMID5), EC 3.5.1.4
   Acrylamide + H2O -> acrylate + Ammonium  (cytosol)
   Genes: U1G_RS06840

12. Arginine deiminase (ARGDA), EC 3.5.3.6
   L-arginine + H2O -> L-citrulline + Ammonium  (cytosol)
   Genes: U1G_RS09805

13. arginine decarboxylase (ARGDC), EC 4.1.1.19
   L-arginine + H+ -> agmatinium(2+) + CO2  (cytosol)
   Genes: U1G_RS10635

14. agmatinase (AGMT), EC 3.5.3.11
   agmatinium(2+) + H2O -> Putrescine + Urea  (cytosol)

15. urease (UREA), EC 3.5.1.5
   H2O + 2 H+ + Urea -> CO2 + 2 Ammonium  (cytosol)
   Genes: (U1G_RS08110 and U1G_RS08100 and U1G_RS08105) or (U1G_RS08125 and U1G_RS08130 and U1G_RS08120 and U1G_RS08115)

16. Carbamate kinase (CBMKr), EC 2.7.2.2
   ATP + CO2 + Ammonium <-> ADP + Carbamoyl phosphate + 2 H+  (cytosol)
   Genes: U1G_RS13965 or U1G_RS09790

17. L-Erythro-4-Hydroxyglutamate:2-Oxoglutarate Aminotransferase (EHGLAT), EC 2.6.1.1
   2-Oxoglutarate + erythro-4-hydroxy-L-glutamate(1-) -> 4-hydroxy-2-oxoglutarate(2-) + L-glutamate  (cytosol)
   Genes: U1G_RS06480

18. methylthioadenosine nucleosidase (MTAN), EC 3.2.2.16
   5-Methylthioadenosine + H2O -> 5-Methylthio-D-ribose + Adenine  (cytosol)
   Genes: U1G_RS16080 and U1G_RS16080

19. Nitric Oxide Synthase (Intermediate Forming) (NOS1), EC 1.14.13.39
   L-arginine + H+ + NADPH + O2 -> H2O + NADP+ + N-(omega)-Hydroxyarginine  (cytosol)
   Genes: U1G_RS06370

20. N-(omega)-Hydroxyarginine,NADPH:oxygen oxidoreductase (nitric-oxide-forming) (NWHARGOX), EC 1.14.13.165
   NADPH + 2 N-(omega)-Hydroxyarginine + 2 O2 -> 2 L-citrulline + 2 H2O + H+ + NADP+ + 2 Nitric oxide  (cytosol)
   Genes: U1G_RS06370

21. L-ProlineNADP+ 5-oxidoreductase (P5CRyr), EC 1.5.1.2
   NADP+ + L-proline <-> 1-Pyrroline-5-carboxylate + 2 H+ + NADPH  (cytosol)
   Genes: U1G_RS15615

22. L-ProlineNAD+ 5-Oxidoreductase (PRO1x), EC 1.5.1.2, 1.5.99.8
   NAD+ + L-proline -> 1-Pyrroline-5-carboxylate + 2 H+ + NADH  (cytosol)
   Genes: U1G_RS15615

23. Proline Dehydrogenase (PROD2), EC 1.5.-.-, 1.5.99.8
   FAD + L-proline -> 1-Pyrroline-5-carboxylate + FADH2 + H+  (cytosol)
   Genes: U1G_RS16880

24. Proline dehydrogenase (trans-4-Hydroxy-L-proline) (PROD3), EC 1.5.99.8
   trans-4-hydroxy-L-proline + FAD <-> L-1-Pyrroline-3-hydroxy-5-carboxylate + FADH2 + H+  (cytosol)
   Genes: U1G_RS16880

Genes: 1157037.3.126_19_1.peg, 1157037.3.127_7.peg, U1G_RS11860, U1G_RS16135, U1G_RS16130, U1G_RS11865, U1G_RS06840, U1G_RS09805, U1G_RS10635, U1G_RS13965, U1G_RS09790, U1G_RS06480, U1G_RS16080, U1G_RS06370, U1G_RS04710, 1157037.3.1959_17.peg, U1G_RS15615, U1G_RS16880, U1G_RS08110, U1G_RS08100, U1G_RS08105, U1G_RS08125, U1G_RS08130, U1G_RS08120, U1G_RS08115